Pyrimidine catabolism in an organism or community that the file does not name
Subsystem of SRR9206111.asm1 (Gibbons-Lab/2021_microbiome_course_data), a genome-scale metabolic model of an organism or community that the file does not name. It holds 3 reactions and 3 genes.
The model file names no subsystems; reactions are grouped by the subsystem or pathway that their identifiers have in BiGG, VMH, KEGG or MetaCyc, so a group may be only a fragment of its pathway.

- 5,6-Dihydrothymine + H2O => 3-Ureidoisobutyrate + H+ in the cytosol. Dihydropyrimidinase (dihydrothymine) (EC 3.5.2.2), encoded by k141_982_236.
- 5,6-dihydrouracil + NADP+ <=> H+ + NADPH + Uracil in the cytosol. Dihydrouracil dehydrogenase (NADP) (EC 1.3.1.2), encoded by k141_61_26 or (k141_1094_3 and k141_61_26).
- 5,6-Dihydrothymine + NADP+ <=> H+ + NADPH + Thymine in the cytosol. Dihydrothymin dehydrogenase (NADP) (EC 1.3.1.2), encoded by k141_61_26 or (k141_1094_3 and k141_61_26).